# Folate biosynthesis - Escherichia coli clone D i2
KEGG pathway eld00790
Organism: Escherichia coli clone D i2 (Prokaryotes > Bacteria > Enterobacteria > Escherichia)
Projected from a reference pathway through KEGG orthologs, so not all of it need apply to this organism.
Class: Metabolism > Metabolism of cofactors and vitamins

Tetrahydrofolate biosynthesis, GTP => THF (module M00126, complete in this genome)
Step 1: GTP => Formamidopyrimidine nucleoside triphosphate. GTP + H2O <=> Formamidopyrimidine nucleoside triphosphate (R00428, EC 3.5.4.16). Catalysed by GTP cyclohydrolase IA: folE (i02_2487).
Step 2: Formamidopyrimidine nucleoside triphosphate => 2,5-Diaminopyrimidine nucleoside triphosphate. Formamidopyrimidine nucleoside triphosphate + H2O <=> 2,5-Diaminopyrimidine nucleoside triphosphate + Formate (R05046, EC 3.5.4.16). Catalysed by GTP cyclohydrolase IA: folE.
Step 3: 2,5-Diaminopyrimidine nucleoside triphosphate <=> 2,5-Diamino-6-(5'-triphosphoryl-3',4'-trihydroxy-2'-oxopentyl)-amino-4-oxopyrimidine (R05048, EC 3.5.4.16). Catalysed by GTP cyclohydrolase IA: folE.
Step 4: 2,5-Diamino-6-(5'-triphosphoryl-3',4'-trihydroxy-2'-oxopentyl)-amino-4-oxopyrimidine => 7,8-Dihydroneopterin 3'-triphosphate. 7,8-Dihydroneopterin 3'-triphosphate + H2O <=> 2,5-Diamino-6-(5'-triphosphoryl-3',4'-trihydroxy-2'-oxopentyl)-amino-4-oxopyrimidine (R04639, EC 3.5.4.16). Catalysed by GTP cyclohydrolase IA: folE.
Step 5: 7,8-Dihydroneopterin 3'-triphosphate => Dihydroneopterin phosphate. 7,8-Dihydroneopterin 3'-triphosphate + H2O <=> Dihydroneopterin phosphate + Diphosphate (R04638, EC 3.6.1.67). Catalysed by dihydroneopterin triphosphate diphosphatase: ntpA (i02_2095).
Step 6: Dihydroneopterin phosphate => 7,8-Dihydroneopterin. Reaction R04621. No gene is listed for this step.
* Alternative to steps 5-6: 7,8-Dihydroneopterin 3'-triphosphate => 7,8-Dihydroneopterin. 7,8-Dihydroneopterin 3'-triphosphate + 3 H2O <=> 7,8-Dihydroneopterin + 3 Orthophosphate (R04620, EC 3.1.3.1). Catalysed by alkaline phosphatase: phoA (i02_0472).
Step 7: 7,8-Dihydroneopterin => 6-(Hydroxymethyl)-7,8-dihydropterin. 7,8-Dihydroneopterin <=> Glycolaldehyde + 6-(Hydroxymethyl)-7,8-dihydropterin (R03504, EC 4.1.2.25). Catalysed by 7,8-dihydroneopterin aldolase/epimerase/oxygenase: folB (i02_3503).
Step 8: 6-(Hydroxymethyl)-7,8-dihydropterin => 6-Hydroxymethyl-7,8-dihydropterin diphosphate. ATP + 6-(Hydroxymethyl)-7,8-dihydropterin <=> AMP + 6-Hydroxymethyl-7,8-dihydropterin diphosphate (R03503, EC 2.7.6.3). Catalysed by 2-amino-4-hydroxy-6-hydroxymethyldihydropteridine diphosphokinase: folK (i02_0160).
Step 9: From the product of step 7: 6-(Hydroxymethyl)-7,8-dihydropterin => Dihydropteroate. 6-(Hydroxymethyl)-7,8-dihydropterin + 4-Aminobenzoate <=> Dihydropteroate + H2O (R03066, EC 2.5.1.15). Catalysed by dihydropteroate synthase: folP (i02_3620).
Step 10: From the product of step 8: 6-Hydroxymethyl-7,8-dihydropterin diphosphate => Dihydropteroate. 6-Hydroxymethyl-7,8-dihydropterin diphosphate + 4-Aminobenzoate <=> Diphosphate + Dihydropteroate (R03067, EC 2.5.1.15). Catalysed by dihydropteroate synthase: folP.
Step 11: Dihydropteroate => Dihydrofolate. ATP + Dihydropteroate + L-Glutamate <=> ADP + Orthophosphate + Dihydrofolate (R02237, EC 6.3.2.12, 6.3.2.17). Catalysed by dihydrofolate synthase / folylpolyglutamate synthase: folC (i02_2657).
Step 12: Dihydrofolate <=> Tetrahydrofolate. Tetrahydrofolate + NAD+ <=> Dihydrofolate + NADH + H+ (R00936, EC 1.5.1.3). Catalysed by dihydrofolate reductase: folA (i02_0050); dihydromonapterin reductase / dihydrofolate reductase: ydgB (i02_1818). Alternatively: Tetrahydrofolate + NADP+ <=> Dihydrofolate + NADPH + H+ (R00939, EC 1.5.1.3). Catalysed by dihydrofolate reductase: folA; dihydromonapterin reductase / dihydrofolate reductase: ydgB.

PreQ1 biosynthesis, GTP => 7-Aminomethyl-7-deazaguanine (module M00988, complete in this genome)
Step 1: GTP => Formamidopyrimidine nucleoside triphosphate. Reaction R00428 (folE), as in step 1 of module M00126.
Step 2: Formamidopyrimidine nucleoside triphosphate => 2,5-Diaminopyrimidine nucleoside triphosphate. Reaction R05046 (folE), as in step 2 of module M00126.
Step 3: 2,5-Diaminopyrimidine nucleoside triphosphate => 2,5-Diamino-6-(5'-triphosphoryl-3',4'-trihydroxy-2'-oxopentyl)-amino-4-oxopyrimidine. Reaction R05048 (folE), as in step 3 of module M00126.
Step 4: 2,5-Diamino-6-(5'-triphosphoryl-3',4'-trihydroxy-2'-oxopentyl)-amino-4-oxopyrimidine => 7,8-Dihydroneopterin 3'-triphosphate. Reaction R04639 (folE), as in step 4 of module M00126.
Step 5: 7,8-Dihydroneopterin 3'-triphosphate => 6-Carboxy-5,6,7,8-tetrahydropterin. 7,8-Dihydroneopterin 3'-triphosphate + H2O <=> 6-Carboxy-5,6,7,8-tetrahydropterin + Acetaldehyde + Triphosphate (R09959, EC 4.1.2.50). Catalysed by 6-pyruvoyltetrahydropterin/6-carboxytetrahydropterin synthase: ygcM (i02_3051).
Step 6: 6-Carboxy-5,6,7,8-tetrahydropterin => 7-Carboxy-7-carbaguanine. 6-Carboxy-5,6,7,8-tetrahydropterin <=> 7-Carboxy-7-carbaguanine + Ammonia (R10002, EC 4.3.99.3). Catalysed by 7-carboxy-7-deazaguanine synthase: ygcF (i02_3062).
Step 7: 7-Carboxy-7-carbaguanine => 7-Cyano-7-carbaguanine. 2 ATP + Ammonia + 7-Carboxy-7-carbaguanine <=> 2 AMP + 2 Diphosphate + 7-Cyano-7-carbaguanine (R09978, EC 6.3.4.20). Catalysed by 7-cyano-7-deazaguanine synthase: ybaX (i02_0538).
Step 8: 7-Cyano-7-carbaguanine => 7-Aminomethyl-7-carbaguanine. 7-Aminomethyl-7-carbaguanine + 2 NADP+ <=> 7-Cyano-7-carbaguanine + 2 NADPH + 2 H+ (R07605, EC 1.7.1.13). Catalysed by 7-cyano-7-deazaguanine reductase: queF (i02_3085).

Molybdenum cofactor biosynthesis, GTP => molybdenum cofactor (module M00880, complete in this genome)
Step 1: GTP => (8S)-3',8-Cyclo-7,8-dihydroguanosine 5'-triphosphate. GTP + S-Adenosyl-L-methionine + Reduced acceptor <=> (8S)-3',8-Cyclo-7,8-dihydroguanosine 5'-triphosphate + 5'-Deoxyadenosine + L-Methionine + Acceptor (R09394, EC 4.1.99.22). Catalysed by GTP 3',8-cyclase: moaA (i02_0828).
Step 2: (8S)-3',8-Cyclo-7,8-dihydroguanosine 5'-triphosphate => Precursor Z. (8S)-3',8-Cyclo-7,8-dihydroguanosine 5'-triphosphate + H2O <=> Precursor Z + Diphosphate (R11372, EC 4.6.1.17). Catalysed by cyclic pyranopterin monophosphate synthase: moaC (i02_0831).
Step 3: Precursor Z => Molybdopterin. Precursor Z + 2 Thiocarboxy-[sulfur-carrier protein] <=> Molybdopterin + 2 Sulfur-carrier protein (R09395, EC 2.8.1.12). Catalysed by molybdopterin synthase catalytic subunit: moaE (i02_0833).
Step 4: Molybdopterin => Adenylated molybdopterin. ATP + Molybdopterin <=> Diphosphate + Adenylated molybdopterin (R09726, EC 2.7.7.75). Catalysed by molybdopterin adenylyltransferase: moaB (i02_0829); molybdopterin adenylyltransferase: mogA (i02_0009).
Step 5: Adenylated molybdopterin => Molybdoenzyme molybdenum cofactor. Adenylated molybdopterin + Molybdate <=> Molybdoenzyme molybdenum cofactor + AMP + H2O (R09735, EC 2.10.1.1). Catalysed by molybdopterin molybdotransferase: moeA (i02_0876).

Further reactions
* GTP => 2,5-Diamino-6-(5-phospho-D-ribosylamino)pyrimidin-4(3H)-one. GTP + 4 H2O <=> Formate + 2,5-Diamino-6-(5-phospho-D-ribosylamino)pyrimidin-4(3H)-one + 2 Orthophosphate (R00425, EC 3.5.4.25). Catalysed by GTP cyclohydrolase II: ribA (i02_1576).
* 7,8-Dihydroneopterin 3'-triphosphate => 6-Pyruvoyltetrahydropterin. 7,8-Dihydroneopterin 3'-triphosphate <=> 6-Pyruvoyltetrahydropterin + Triphosphate (R04286, EC 4.2.3.12). Catalysed by 6-pyruvoyltetrahydropterin/6-carboxytetrahydropterin synthase: ygcM.
* 7,8-Dihydroneopterin 3'-triphosphate <=> 7,8-Dihydromonapterin 3'-triphosphate (R11082, EC 5.1.99.7). Catalysed by D-erythro-7,8-dihydroneopterin triphosphate epimerase: folX (i02_2644).
* 7,8-Dihydroneopterin => 7,8-Dihydroxanthopterin. 7,8-Dihydroneopterin + Oxygen <=> 7,8-Dihydroxanthopterin + Formate + Glycolaldehyde (R11037, EC 1.13.11.81). Catalysed by 7,8-dihydroneopterin aldolase/epimerase/oxygenase: folB.
* 7,8-Dihydroneopterin <=> 7,8-Dihydromonapterin (R11073, EC 5.1.99.8). Catalysed by 7,8-dihydroneopterin aldolase/epimerase/oxygenase: folB.
* 7,8-Dihydromonapterin => 5,6,7,8-Tetrahydromonapterin. 5,6,7,8-Tetrahydromonapterin + NADP+ <=> 7,8-Dihydromonapterin + NADPH + H+ (R11019, EC 1.5.1.50). Catalysed by dihydromonapterin reductase / dihydrofolate reductase: ydgB.
* Dihydrofolate <=> Folate. Dihydrofolate + NAD+ <=> Folate + NADH + H+ (R02235, EC 1.5.1.3). Catalysed by dihydrofolate reductase: folA.
* Folate => Tetrahydrofolate. Tetrahydrofolate + 2 NAD+ <=> Folate + 2 NADH + 2 H+ (R00937, EC 1.5.1.3). Catalysed by dihydrofolate reductase: folA.
* Tetrahydrofolate <=> THF-L-glutamate. ATP + Tetrahydrofolate + L-Glutamate <=> ADP + Orthophosphate + THF-L-glutamate (R00942, EC 6.3.2.17). Catalysed by dihydrofolate synthase / folylpolyglutamate synthase: folC.
* Folate => Tetrahydrofolate. Tetrahydrofolate + 2 NADP+ <=> Folate + 2 NADPH + 2 H+ (R00940, EC 1.5.1.3). Catalysed by dihydrofolate reductase: folA.
* Dihydrofolate <=> Folate. Dihydrofolate + NADP+ <=> Folate + NADPH + H+ (R02236, EC 1.5.1.3). Catalysed by dihydrofolate reductase: folA.
* 7,8-Dihydrobiopterin => Tetrahydrobiopterin. Tetrahydrobiopterin + NADP+ <=> 7,8-Dihydrobiopterin + NADPH + H+ (R11765, EC 1.5.1.3). Catalysed by dihydrofolate reductase: folA.
* Molybdoenzyme molybdenum cofactor => Guanylyl molybdenum cofactor. Molybdoenzyme molybdenum cofactor + GTP <=> Guanylyl molybdenum cofactor + Diphosphate (R11581, EC 2.7.7.77). Catalysed by molybdenum cofactor guanylyltransferase: mobA (i02_4394).
* Molybdoenzyme molybdenum cofactor => Cytidylyl molybdenum cofactor. Molybdoenzyme molybdenum cofactor + CTP <=> Cytidylyl molybdenum cofactor + Diphosphate (R11582, EC 2.7.7.76). Catalysed by molybdenum cofactor cytidylyltransferase: ygfJ (i02_3174).
* Chorismate => 4-Amino-4-deoxychorismate. Chorismate + L-Glutamine <=> 4-Amino-4-deoxychorismate + L-Glutamate (R01716, EC 2.6.1.85). Catalysed by para-aminobenzoate synthetase component II: pabA (i02_3807); para-aminobenzoate synthetase component I: pabB (i02_2037).
* 4-Amino-4-deoxychorismate => 4-Aminobenzoate. 4-Amino-4-deoxychorismate <=> 4-Aminobenzoate + Pyruvate (R05553, EC 4.1.3.38). Catalysed by 4-amino-4-deoxychorismate lyase: pabC (i02_1250).
* THF-polyglutamate <=> THF-polyglutamate. ATP + THF-polyglutamate(n) + L-Glutamate <=> ADP + Orthophosphate + THF-polyglutamate(n+1) (R04241, EC 6.3.2.17). Catalysed by dihydrofolate synthase / folylpolyglutamate synthase: folC.

Modules complete in this genome
* Tetrahydrofolate biosynthesis, GTP => THF (M00126)
* Molybdenum cofactor biosynthesis, GTP => molybdenum cofactor (M00880)
* PreQ1 biosynthesis, GTP => 7-Aminomethyl-7-deazaguanine (M00988)
